One subsystem of AGORA2 Rahnella aquatilis HX2, a genome-scale metabolic model of Rahnella aquatilis HX2, version 2.01: 3 reactions and 5 genes.

1. Superoxide Dismutase, EC 1.15.1.1
   2 proton + 2 superoxide -> Hydrogen peroxide + O2  (cytosol)
   Genes: Q7S_RS00200

2. hydrogen peroxide reductase (thioredoxin), EC 1.11.1.7
   Hydrogen peroxide + Reduced thioredoxin -> 2 Water + Oxidized thioredoxin  (cytosol)
   Genes: Q7S_RS21565

3. Hydrogen-Peroxide:Hydrogen-Peroxide Oxidoreductase Ec:1.11.1.6
   2 Hydrogen peroxide -> 2 Water + O2  (cytosol)
   Genes: Q7S_RS06210 or Q7S_RS21040 or Q7S_RS09210

Genes: Q7S_RS00200, Q7S_RS21565, Q7S_RS06210, Q7S_RS21040, Q7S_RS09210

Subsystem: ROS detoxification